Roseibium_suaedae (AuReMe/HoloInteract): Entner-Doudoroff pathway II (non-phosphorylative)
Organism: Roseibium suaedae
5 reactions and 5 genes.

1. glycerate kinase
   D-glycerate + ATP => H+ + 2-phospho-D-glycerate + ADP  (cytosol)
   Genes: (BUA94_RS19805) or (BUA94_RS07865)

2. phosphopyruvate hydratase
   2-phospho-D-glycerate <=> phosphoenolpyruvate + H2O  (cytosol)
   Genes: BUA94_RS14035

3. pyruvate kinase
   H+ + phosphoenolpyruvate + ADP => pyruvate + ATP  (cytosol)
   Genes: BUA94_RS13200

4. glucose 1-dehydrogenase
   D-glucopyranose + NADP+ => D-glucono-1,5-lactone + NADPH + H+  (cytosol)
   Genes: BUA94_RS00055

5. D-Glucono-1,5-lactone lactonohydrolase
   D-glucono-1,5-lactone + H2O => H+ + D-gluconate  (cytosol)

Genes: BUA94_RS14035, BUA94_RS19805, BUA94_RS07865, BUA94_RS00055, BUA94_RS13200